Pathway: 2-Oxocarboxylic acid metabolism - Campylobacter lari RM16701
KEGG pathway clr01210
Organism: Campylobacter lari RM16701 (Prokaryotes > Bacteria > Campylobacterota > Campylobacter)
The steps and any description are KEGG's general ones. This genome's genes are matched to them by orthology.
Class: Pathway map

[Valine/isoleucine biosynthesis, pyruvate => valine / 2-oxobutanoate => isoleucine (module M00019, complete in this genome)]
1. Pyruvate => (S)-2-Acetolactate. (S)-2-Acetolactate + CO2 <=> 2 Pyruvate (R00226, EC 2.2.1.6). Catalysed by acetolactate synthase I/II/III large subunit: ilvI (UPTC16701_0821); acetolactate synthase I/III small subunit: ilvH (UPTC16701_0820).
2. (S)-2-Acetolactate <=> 3-Hydroxy-3-methyl-2-oxobutanoic acid (R05071, EC 1.1.1.86). Catalysed by ketol-acid reductoisomerase: ilvC (UPTC16701_0916).
3. 3-Hydroxy-3-methyl-2-oxobutanoic acid => (R)-2,3-Dihydroxy-3-methylbutanoate. (R)-2,3-Dihydroxy-3-methylbutanoate + NADP+ <=> 3-Hydroxy-3-methyl-2-oxobutanoic acid + NADPH + H+ (R04440, EC 1.1.1.86). Catalysed by ketol-acid reductoisomerase: ilvC.
  Alternative to steps 2-3: (S)-2-Acetolactate => (R)-2,3-Dihydroxy-3-methylbutanoate. (R)-2,3-Dihydroxy-3-methylbutanoate + NADP+ <=> (S)-2-Acetolactate + NADPH + H+ (R04439, EC 1.1.1.86). Catalysed by ketol-acid reductoisomerase: ilvC.
4. (R)-2,3-Dihydroxy-3-methylbutanoate => 3-Methyl-2-oxobutanoic acid. (R)-2,3-Dihydroxy-3-methylbutanoate <=> 3-Methyl-2-oxobutanoic acid + H2O (R04441, EC 4.2.1.9). Catalysed by dihydroxy-acid dehydratase: ilvD (UPTC16701_1509).
5. 3-Methyl-2-oxobutanoic acid <=> L-Valine. L-Valine + 2-Oxoglutarate <=> 3-Methyl-2-oxobutanoic acid + L-Glutamate (R01214, EC 2.6.1.42). Catalysed by branched-chain amino acid aminotransferase: ilvE (UPTC16701_1375).
6. New starting compound: 2-Oxobutanoate => (S)-2-Aceto-2-hydroxybutanoate. Pyruvate + 2-Oxobutanoate <=> (S)-2-Aceto-2-hydroxybutanoate + CO2 (R08648, EC 2.2.1.6). Catalysed by acetolactate synthase I/II/III large subunit: ilvI; acetolactate synthase I/III small subunit: ilvH.
7. (S)-2-Aceto-2-hydroxybutanoate <=> (R)-3-Hydroxy-3-methyl-2-oxopentanoate (R05069, EC 1.1.1.86). Catalysed by ketol-acid reductoisomerase: ilvC.
8. (R)-3-Hydroxy-3-methyl-2-oxopentanoate => (R)-2,3-Dihydroxy-3-methylpentanoate. (R)-2,3-Dihydroxy-3-methylpentanoate + NADP+ <=> (R)-3-Hydroxy-3-methyl-2-oxopentanoate + NADPH + H+ (R05068, EC 1.1.1.86). Catalysed by ketol-acid reductoisomerase: ilvC.
9. (R)-2,3-Dihydroxy-3-methylpentanoate => (S)-3-Methyl-2-oxopentanoic acid. (R)-2,3-Dihydroxy-3-methylpentanoate <=> (S)-3-Methyl-2-oxopentanoic acid + H2O (R05070, EC 4.2.1.9). Catalysed by dihydroxy-acid dehydratase: ilvD.
10. (S)-3-Methyl-2-oxopentanoic acid <=> L-Isoleucine. L-Isoleucine + 2-Oxoglutarate <=> (S)-3-Methyl-2-oxopentanoic acid + L-Glutamate (R02199, EC 2.6.1.42). Catalysed by branched-chain amino acid aminotransferase: ilvE.

[Further reactions]
  3-Methyl-2-oxobutanoic acid + Acetyl-CoA => alpha-Isopropylmalate. alpha-Isopropylmalate + CoA <=> Acetyl-CoA + 3-Methyl-2-oxobutanoic acid + H2O (R01213, EC 2.3.3.13). Catalysed by 2-isopropylmalate synthase: UPTC16701_0782.
  L-Aspartate => 4-Phospho-L-aspartate. ATP + L-Aspartate <=> ADP + 4-Phospho-L-aspartate (R00480, EC 2.7.2.4). Catalysed by aspartate kinase: lysC (UPTC16701_0675).
  4-Phospho-L-aspartate => L-Aspartate 4-semialdehyde. L-Aspartate 4-semialdehyde + Orthophosphate + NADP+ <=> 4-Phospho-L-aspartate + NADPH + H+ (R02291, EC 1.2.1.11). Catalysed by aspartate-semialdehyde dehydrogenase: asd (UPTC16701_0524).
  Links 2-Oxoglutarate + L-Phenylalanine and L-Glutamate + Phenylpyruvate. L-Phenylalanine + 2-Oxoglutarate <=> Phenylpyruvate + L-Glutamate (R00694, EC 2.6.1.1). Catalysed by aspartate aminotransferase: aspB (UPTC16701_0583).
  Links 2-Oxoglutarate + L-Tyrosine and L-Glutamate + 3-(4-Hydroxyphenyl)pyruvate. L-Tyrosine + 2-Oxoglutarate <=> 3-(4-Hydroxyphenyl)pyruvate + L-Glutamate (R00734, EC 2.6.1.1). Catalysed by aspartate aminotransferase: aspB.
  2-Oxoglutarate => Succinyl-CoA. 2 Reduced ferredoxin + Succinyl-CoA + CO2 + 2 H+ <=> 2 Oxidized ferredoxin + 2-Oxoglutarate + CoA (R01197, EC 1.2.7.11, 1.2.7.3). Catalysed by 2-oxoglutarate/2-oxoacid ferredoxin oxidoreductase subunit alpha: oorA (UPTC16701_0824); 2-oxoglutarate/2-oxoacid ferredoxin oxidoreductase subunit beta: oorB (UPTC16701_0823); 2-oxoglutarate ferredoxin oxidoreductase subunit delta: oorD (UPTC16701_0825); 2-oxoglutarate ferredoxin oxidoreductase subunit gamma: oorC (UPTC16701_0822).
  Pyruvate => Acetyl-CoA. 2 Reduced ferredoxin + Acetyl-CoA + CO2 + 2 H+ <=> 2 Oxidized ferredoxin + Pyruvate + CoA (R01196, EC 1.2.7.1, 1.2.7.11). Catalysed by 2-oxoglutarate/2-oxoacid ferredoxin oxidoreductase subunit alpha: oorA; 2-oxoglutarate/2-oxoacid ferredoxin oxidoreductase subunit beta: oorB; pyruvate-ferredoxin/flavodoxin oxidoreductase: por (UPTC16701_0383).
  Pyruvate => Acetyl-CoA. Pyruvate + CoA + Oxidized flavodoxin <=> Acetyl-CoA + CO2 + Reduced flavodoxin (R10866, EC 1.2.8.1). Catalysed by pyruvate-ferredoxin/flavodoxin oxidoreductase: por.
  2-Oxobutanoate <=> (S)-2-Aminobutanoate. (S)-2-Aminobutanoate + 2-Oxoglutarate <=> 2-Oxobutanoate + L-Glutamate (R10991, EC 2.6.1.42). Catalysed by branched-chain amino acid aminotransferase: ilvE.
  Oxaloacetate <=> L-Aspartate. L-Aspartate + 2-Oxoglutarate <=> Oxaloacetate + L-Glutamate (R00355, EC 2.6.1.1). Catalysed by aspartate aminotransferase: aspB.
  4-Methyl-2-oxopentanoate <=> L-Leucine. L-Leucine + 2-Oxoglutarate <=> 4-Methyl-2-oxopentanoate + L-Glutamate (R01090, EC 2.6.1.42). Catalysed by branched-chain amino acid aminotransferase: ilvE.
  Links 2-Oxo-5-methylthiopentanoic acid and Homomethionine. 2-Oxo-5-methylthiopentanoic acid + L-Amino acid <=> Homomethionine + 2-Oxo acid (R08622, EC 2.6.1.-). Catalysed by branched-chain amino acid aminotransferase: ilvE.
  Links 2-Oxo-6-methylthiohexanoic acid and Dihomomethionine. 2-Oxo-6-methylthiohexanoic acid + L-Amino acid <=> Dihomomethionine + 2-Oxo acid (R08626, EC 2.6.1.-). Catalysed by branched-chain amino acid aminotransferase: ilvE.

[Modules complete in this genome]
  Valine/isoleucine biosynthesis, pyruvate => valine / 2-oxobutanoate => isoleucine (M00019)
  Pyruvate oxidation, pyruvate => acetyl-CoA (M00307)
